De Novo Triacylglycerol Biosynthesis TG(i-24:0/15:0/i-15:0) (SMP0108049, PW109090)

Organism: Rattus norvegicus
Category: Metabolic

Description:
A triglyceride (TG, triacylglycerol, TAG, or triacylglyceride) is an ester derived from glycerol and three fatty acids. Triglycerides are the main constituents of body fat in humans and other animals, as well as vegetable fat. They are also present in the blood to enable the bidirectional transference of adipose fat and blood glucose from the liver, and are a major component of human skin oils (Wikipedia). De novo biosynthesis of triglycerides is also known as the phosphatidic acid pathway, and it is mainly associated with the liver and adipose tissue. All membrane-localized enzymes are coloured dark green in the image. First, dihydroxyacetone phosphate (or glycerone phosphate) from glycolysis is used by the cytosolic enzyme glycerol-3-phosphate dehydrogenase [NAD(+)] to synthesize sn-glycerol 3-phosphate. Second, the mitochondrial outer membrane enzyme glycerol-3-phosphate acyltransferase esterifies an acyl-group to the sn-1 position of sn-glycerol 3-phosphate to form 1-acyl-sn-glycerol 3-phosphate (lysophosphatidic acid or LPA). The next three steps are localized to the endoplasmic reticulum membrane. The enzyme 1-acyl-sn-glycerol-3-phosphate acyltransferase converts LPA into phosphatidic acid (1,2-diacyl-sn-glycerol 3-phosphate) by esterifying an acyl-group to the sn-2 position of the glycerol backbone. Next, magnesium-dependent phosphatidate phosphatase catalyzes the conversion of phosphatidic acid into diacylglycerol. Last, the enzyme diacylglycerol O-acyltransferase synthesizes triacylglycerol from diacylglycerol and a fatty acyl-CoA.

Reactions and transport:
1. NADH + Dihydroxyacetone phosphate + Hydrogen Ion => NAD + Glycerol 3-phosphate; catalyst: Glycerol-3-phosphate dehydrogenase [NAD(+)], cytoplasmic (Gpd1l)
2. Isotetracosanoyl-CoA + Glycerol 3-phosphate => Coenzyme A + LPA(i-24:0/0:0); catalyst: Glycerol-3-phosphate acyltransferase 2, mitochondrial (Gpat2)
3. Transport: LPA(i-24:0/0:0) [Mitochondrial Outer Membrane] => LPA(i-24:0/0:0) [Endoplasmic Reticulum Membrane]
4. Pentadecanoyl-CoA + LPA(i-24:0/0:0) => Coenzyme A + PA(i-24:0/15:0); catalyst: 1-acylglycerol-3-phosphate O-acyltransferase 1
5. Water + PA(i-24:0/15:0) => DG(i-24:0/15:0/0:0) + Phosphate; catalyst: Lipin 2
6. Isopentadecanoyl-CoA + DG(i-24:0/15:0/0:0) => Coenzyme A + TG(i-24:0/15:0/i-15:0); catalyst: Diacylglycerol O-acyltransferase (Dgat1)

Linked pathways:
Glycolysis via Dihydroxyacetone phosphate

Proteins:
Glycerol-3-phosphate dehydrogenase [NAD(+)] (Gpd1l, D3ZAP9); Glycerol-3-phosphate acyltransferase 2, mitochondrial (Gpat2, D3ZI76); 1-acylglycerol-3-phosphate O-acyltransferase 1; Lipin 2; Diacylglycerol O-acyltransferase 1 (Dgat1, Q9ERM3)

Metabolites:
Coenzyme A; DG(i-24:0/15:0/0:0); Dihydroxyacetone phosphate; Glycerol 3-phosphate; Hydrogen Ion; Isopentadecanoyl-CoA; Isotetracosanoyl-CoA; LPA(i-24:0/0:0); NAD; NADH; PA(i-24:0/15:0); Pentadecanoyl-CoA; Phosphate; TG(i-24:0/15:0/i-15:0); Water